# De Novo Triacylglycerol Biosynthesis TG(22:0/20:4(8Z,11Z,14Z,17Z)/18:4(6Z,9Z,12Z,15Z)) (PW136033)

Organism: Mus musculus
Category: Metabolic
Propagated by homology from PW020876

## Summary
A triglyceride (TG, triacylglycerol, TAG, or triacylglyceride) is an ester derived from glycerol and three fatty acids. Triglycerides are the main constituents of body fat in humans and other animals, as well as vegetable fat. They are also present in the blood to enable the bidirectional transference of adipose fat and blood glucose from the liver, and are a major component of human skin oils. (Wikipedia) De novo biosynthesis of triglycerides is also known as the phosphatidic acid pathway, and it is mainly associated with the liver and adipose tissue. All membrane-localized enzymes are coloured dark green in the image. First, dihydroxyacetone phosphate (or glycerone phosphate) from glycolysis is used by the cytosolic enzyme glycerol-3-phosphate dehydrogenase [NAD(+)] to synthesize sn-glycerol 3-phosphate. Second, the mitochondrial outer membrane enzyme glycerol-3-phosphate acyltransferase esterifies an acyl-group to the sn-1 position of sn-glycerol 3-phosphate to form 1-acyl-sn-glycerol 3-phosphate (lysophosphatidic acid or LPA). The next three steps are localized to the endoplasmic reticulum membrane. The enzyme 1-acyl-sn-glycerol-3-phosphate acyltransferase converts LPA into phosphatidic acid (1,2-diacyl-sn-glycerol 3-phosphate) by esterifying an acyl-group to the sn-2 position of the glycerol backbone. Next, magnesium-dependent phosphatidate phosphatase catalyzes the conversion of phosphatidic acid into diacylglycerol. Last, the enzyme diacylglycerol O-acyltransferase synthesizes triacylglycerol from diacylglycerol and a fatty acyl-CoA.

## Reactions among these elements
1. Dihydroxyacetone phosphate + NADH => Glycerol 3-phosphate + NAD; catalysed by Glycerol-3-phosphate dehydrogenase [NAD(+)], cytoplasmic (Gpd1)
2. Docosanoyl-CoA + Glycerol 3-phosphate => Coenzyme A + LysoPA(22:0/0:0); catalysed by Glycerol-3-phosphate acyltransferase (Gpam)
3. LysoPA(22:0/0:0) + Eicosatetraenoyl-CoA => Coenzyme A + PA(22:0/20:4(8Z,11Z,14Z,17Z)); catalysed by 1-Acyl-sn-glycerol-3-phosphate acyltransferase
4. PA(22:0/20:4(8Z,11Z,14Z,17Z)) + Water => DG(22:0/20:4(8Z,11Z,14Z,17Z)/0:0) + Phosphate; catalysed by Phosphatidate phosphatase
5. DG(22:0/20:4(8Z,11Z,14Z,17Z)/0:0) + Stearidonoyl-CoA => TG(22:0/20:4(8Z,11Z,14Z,17Z)/18:4(6Z,9Z,12Z,15Z)) + Coenzyme A; catalysed by Diacylglycerol O-acyltransferase

## Proteins
Glycerol-3-phosphate dehydrogenase [NAD(+)], cytoplasmic (Gpd1, P13707)

## Metabolites
Coenzyme A; DG(22:0/20:4(8Z,11Z,14Z,17Z)/0:0); Dihydroxyacetone phosphate; Docosanoyl-CoA; Eicosatetraenoyl-CoA; Glycerol 3-phosphate; Hydrogen Ion; LysoPA(22:0/0:0); NAD; NADH; PA(22:0/20:4(8Z,11Z,14Z,17Z)); Phosphate; Stearidonoyl-CoA; TG(22:0/20:4(8Z,11Z,14Z,17Z)/18:4(6Z,9Z,12Z,15Z)); Water